Thiamine metabolism - Staphylococcus lugdunensis N920143
KEGG pathway sln00730
Organism: Staphylococcus lugdunensis N920143 (Prokaryotes > Bacteria > Bacilli > Staphylococcus)
Projected from a reference pathway through KEGG orthologs, so not all of it need apply to this organism.
Class: Metabolism > Metabolism of cofactors and vitamins

Thiamine salvage pathway, HMP/HET => TMP (module M00899, complete in this genome)
1. 5-(2-Hydroxyethyl)-4-methylthiazole => 4-Methyl-5-(2-phosphooxyethyl)thiazole. ATP + 5-(2-Hydroxyethyl)-4-methylthiazole <=> ADP + 4-Methyl-5-(2-phosphooxyethyl)thiazole (R04448, EC 2.7.1.50). Catalysed by hydroxyethylthiazole kinase: thiM (SLUG_09730).
2. New starting compound: 4-Amino-5-hydroxymethyl-2-methylpyrimidine => 4-Amino-2-methyl-5-(phosphooxymethyl)pyrimidine. ATP + 4-Amino-5-hydroxymethyl-2-methylpyrimidine <=> ADP + 4-Amino-2-methyl-5-(phosphooxymethyl)pyrimidine (R03471, EC 2.7.1.49). Catalysed by hydroxymethylpyrimidine/phosphomethylpyrimidine kinase: thiD (SLUG_09720).
3. 4-Amino-2-methyl-5-(phosphooxymethyl)pyrimidine => 4-Amino-5-hydroxymethyl-2-methylpyrimidine diphosphate. ATP + 4-Amino-2-methyl-5-(phosphooxymethyl)pyrimidine <=> ADP + 4-Amino-5-hydroxymethyl-2-methylpyrimidine diphosphate (R04509, EC 2.7.4.7). Catalysed by hydroxymethylpyrimidine/phosphomethylpyrimidine kinase: thiD.
4. 4-Amino-5-hydroxymethyl-2-methylpyrimidine diphosphate + 4-Methyl-5-(2-phosphooxyethyl)thiazole => Thiamin monophosphate. 4-Amino-5-hydroxymethyl-2-methylpyrimidine diphosphate + 4-Methyl-5-(2-phosphooxyethyl)thiazole <=> Diphosphate + Thiamin monophosphate (R03223, EC 2.5.1.3). Catalysed by thiamine-phosphate pyrophosphorylase: thiE (SLUG_09740).

Thiamine biosynthesis, prokaryotes, AIR (+ DXP/glycine) => TMP/TPP (module M00895, partly present)
1. Sulfur-carrier protein => Adenylyl-[sulfur-carrier protein]. Sulfur-carrier protein + ATP <=> Adenylyl-[sulfur-carrier protein] + Diphosphate (R07459, EC 2.7.7.73). Catalysed by sulfur carrier protein ThiS adenylyltransferase: SLUG_04920.
2. Adenylyl-[sulfur-carrier protein] => Thiocarboxy-[sulfur-carrier protein]. [Enzyme]-S-sulfanylcysteine + Adenylyl-[sulfur-carrier protein] + Reduced acceptor <=> AMP + Thiocarboxy-[sulfur-carrier protein] + [Enzyme]-cysteine + Acceptor (R07461, EC 2.8.1.4). Catalysed by tRNA uracil 4-sulfurtransferase: thiI (SLUG_12130).
3. New starting compound: Glycine => Iminoglycine. Glycine + Oxygen <=> Iminoglycine + Hydrogen peroxide (R07463, EC 1.4.3.19). Catalysed by glycine oxidase: SLUG_04950.
4. 1-Deoxy-D-xylulose 5-phosphate + Iminoglycine + Thiocarboxy-[sulfur-carrier protein] => 2-[(2R,5Z)-2-Carboxy-4-methylthiazol-5(2H)-ylidene]ethyl phosphate. 1-Deoxy-D-xylulose 5-phosphate + Iminoglycine + Thiocarboxy-[sulfur-carrier protein] <=> 2-[(2R,5Z)-2-Carboxy-4-methylthiazol-5(2H)-ylidene]ethyl phosphate + Sulfur-carrier protein + 2 H2O (R10247, EC 2.8.1.10). Catalysed by thiazole synthase: SLUG_04930.
5. 2-[(2R,5Z)-2-Carboxy-4-methylthiazol-5(2H)-ylidene]ethyl phosphate <=> 2-(2-Carboxy-4-methylthiazol-5-yl)ethyl phosphate (R09977, EC 5.3.99.10). Catalysed by thiazole tautomerase (transcriptional regulator TenI): SLUG_04960.
6. New starting compound: Aminoimidazole ribotide => 4-Amino-2-methyl-5-(phosphooxymethyl)pyrimidine. Aminoimidazole ribotide + S-Adenosyl-L-methionine <=> 4-Amino-2-methyl-5-(phosphooxymethyl)pyrimidine + 5'-Deoxyadenosine + L-Methionine + Formate + CO (R03472, EC 4.1.99.17). Catalysed by phosphomethylpyrimidine synthase: thiC (SLUG_06350).
7. 4-Amino-2-methyl-5-(phosphooxymethyl)pyrimidine => 4-Amino-5-hydroxymethyl-2-methylpyrimidine diphosphate. Reaction R04509 (thiD), as in step 3 of module M00899.
8. 4-Amino-5-hydroxymethyl-2-methylpyrimidine diphosphate + 2-(2-Carboxy-4-methylthiazol-5-yl)ethyl phosphate => Thiamin monophosphate. 4-Amino-5-hydroxymethyl-2-methylpyrimidine diphosphate + 2-(2-Carboxy-4-methylthiazol-5-yl)ethyl phosphate <=> Thiamin monophosphate + Diphosphate + CO2 (R10712, EC 2.5.1.3). Catalysed by thiamine-phosphate pyrophosphorylase: thiE.
9. Thiamin monophosphate => Thiamin diphosphate. Reaction R00617. No gene is listed for this step.

Further reactions
Thiamin monophosphate => Thiamine. Thiamin monophosphate + H2O <=> Thiamine + Orthophosphate (R02135, EC 3.1.3.1, 3.1.3.100). Catalysed by alkaline phosphatase: phoB (SLUG_03360); ribosome biogenesis GTPase / thiamine phosphate phosphatase: SLUG_16820.
Thiamine => Thiamin diphosphate. ATP + Thiamine <=> AMP + Thiamin diphosphate (R00619, EC 2.7.6.2). Catalysed by thiamine pyrophosphokinase: SLUG_16800.
Thiamin diphosphate => Thiamin monophosphate. Thiamin diphosphate + H2O <=> Thiamin monophosphate + Orthophosphate (R00615, EC 3.6.1.-). Catalysed by ribosome biogenesis GTPase / thiamine phosphate phosphatase: SLUG_16820.
Thiamin diphosphate => Thiamin triphosphate. Thiamin diphosphate + ADP <=> Thiamin triphosphate + AMP (R11319, EC 2.7.4.3). Catalysed by adenylate kinase: adk (SLUG_07900).
Thiamine => 4-Amino-5-hydroxymethyl-2-methylpyrimidine + 5-(2-Hydroxyethyl)-4-methylthiazole. Thiamine + H2O <=> 4-Amino-5-hydroxymethyl-2-methylpyrimidine + 5-(2-Hydroxyethyl)-4-methylthiazole + H+ (R02133, EC 3.5.99.2). Catalysed by thiaminase (transcriptional activator TenA): tenA (SLUG_09710).
N-Formyl-4-amino-5-aminomethyl-2-methylpyrimidine => 4-Amino-5-aminomethyl-2-methylpyrimidine. N-Formyl-4-amino-5-aminomethyl-2-methylpyrimidine + H2O <=> 4-Amino-5-aminomethyl-2-methylpyrimidine + Formate (R11313, EC 3.5.1.-). Catalysed by formylaminopyrimidine deformylase: SLUG_05160.
4-Amino-5-aminomethyl-2-methylpyrimidine => 4-Amino-5-hydroxymethyl-2-methylpyrimidine. 4-Amino-5-aminomethyl-2-methylpyrimidine + H2O <=> 4-Amino-5-hydroxymethyl-2-methylpyrimidine + Ammonia (R09993, EC 3.5.99.2). Catalysed by thiaminase (transcriptional activator TenA): tenA.
[Enzyme]-cysteine + L-Cysteine => [Enzyme]-S-sulfanylcysteine. [Enzyme]-cysteine + L-Cysteine <=> [Enzyme]-S-sulfanylcysteine + L-Alanine (R07460, EC 2.8.1.7). Catalysed by cysteine desulfurase: SLUG_12120, SLUG_12940.

Compounds on the reference map, across all species
NAD+; Pyridoxal phosphate; Pyruvate; Glycine; Thiamin diphosphate; L-Tyrosine; L-Cysteine; D-Glyceraldehyde 3-phosphate; Thiamine; Thiamin monophosphate; 4-Amino-5-hydroxymethyl-2-methylpyrimidine; Thiamine acetic acid; Thiamin triphosphate; Aminoimidazole ribotide; 5-(2-Hydroxyethyl)-4-methylthiazole; 4-Methyl-5-(2-phosphooxyethyl)thiazole; 4-Amino-2-methyl-5-(phosphooxymethyl)pyrimidine; 4-Amino-5-hydroxymethyl-2-methylpyrimidine diphosphate; Thiamine aldehyde; 1-Deoxy-D-xylulose 5-phosphate; Iminoglycine; Sulfur-carrier protein; [Enzyme]-cysteine; [Enzyme]-S-sulfanylcysteine; Adenylyl-[sulfur-carrier protein]; Thiocarboxy-[sulfur-carrier protein]; N-Formyl-4-amino-5-aminomethyl-2-methylpyrimidine; 2-[(2R,5Z)-2-Carboxy-4-methylthiazol-5(2H)-ylidene]ethyl phosphate; 2-(2-Carboxy-4-methylthiazol-5-yl)ethyl phosphate; 4-Amino-5-aminomethyl-2-methylpyrimidine; ADP-5-ethyl-4-methylthiazole-2-carboxylate

Modules complete in this genome
Thiamine salvage pathway, HMP/HET => TMP (M00899)

Related pathways
Glycolysis / Gluconeogenesis; Purine metabolism; Glycine, serine and threonine metabolism; Cysteine and methionine metabolism; Phenylalanine, tyrosine and tryptophan biosynthesis; Vitamin B6 metabolism
